Pathway: Pyruvate metabolism - Kitasatospora sp. CMC57
KEGG pathway kic00620
Organism: Kitasatospora sp. CMC57 (Prokaryotes > Bacteria > Actinomycetota > Kitasatospora)
Genes are placed on KEGG's reference pathway by orthology. The organism may not use every step.
Only part of this genome's gene assignments is listed here.
Class: Metabolism > Carbohydrate metabolism

## C4-dicarboxylic acid cycle, NADP - malic enzyme type (module M00172, partly present)
(1) Phosphoenolpyruvate => Oxaloacetate. Orthophosphate + Oxaloacetate <=> H2O + Phosphoenolpyruvate + CO2 (R00345, EC 4.1.1.31). Catalysed by phosphoenolpyruvate carboxylase: ppc (KCMC57_up27090).
(2) Oxaloacetate <=> (S)-Malate. Reaction R00343.
(3) (S)-Malate <=> Pyruvate + CO2. Reaction R00216.
(4) Pyruvate <=> Phosphoenolpyruvate. ATP + Pyruvate + Orthophosphate <=> AMP + Phosphoenolpyruvate + Diphosphate (R00206, EC 2.7.9.1). Catalysed by pyruvate, orthophosphate dikinase: ppdK (KCMC57_up45050).

## Further reactions
  Pyruvate + Thiamin diphosphate => 2-(alpha-Hydroxyethyl)thiamine diphosphate. Pyruvate + Thiamin diphosphate <=> 2-(alpha-Hydroxyethyl)thiamine diphosphate + CO2 (R00014, EC 1.2.4.1). Catalysed by pyruvate dehydrogenase E1 component subunit alpha: pdhA_1 (KCMC57_up04730); pyruvate dehydrogenase E1 component: aceE (KCMC57_up45540).
  2-(alpha-Hydroxyethyl)thiamine diphosphate + Enzyme N6-(lipoyl)lysine <=> [Dihydrolipoyllysine-residue acetyltransferase] S-acetyldihydrolipoyllysine + Thiamin diphosphate (R03270, EC 1.2.4.1). Catalysed by pyruvate dehydrogenase E1 component subunit alpha: pdhA_1; pyruvate dehydrogenase E1 component: aceE.
  Enzyme N6-(dihydrolipoyl)lysine <=> Enzyme N6-(lipoyl)lysine. Enzyme N6-(dihydrolipoyl)lysine + NAD+ <=> Enzyme N6-(lipoyl)lysine + NADH + H+ (R07618, EC 1.8.1.4). Catalysed by dihydrolipoyl dehydrogenase: lpdA_1 (KCMC57_up06410), lpdA_2 (KCMC57_up48010).
  Acetyl-CoA <=> Acetyl phosphate. Acetyl-CoA + Orthophosphate <=> CoA + Acetyl phosphate (R00230, EC 2.3.1.8). Catalysed by phosphate acetyltransferase: pta (KCMC57_up23500).
  Phosphoenolpyruvate => Pyruvate. ATP + Pyruvate <=> ADP + Phosphoenolpyruvate (R00200, EC 2.7.1.40). Catalysed by pyruvate kinase: pyk_1 (KCMC57_up23520), pyk_2 (KCMC57_up49960).
  Acetyl-CoA + Formate <=> Pyruvate. Acetyl-CoA + Formate <=> CoA + Pyruvate (R00212, EC 2.3.1.54). Catalysed by formate C-acetyltransferase: pflB (KCMC57_up57210).
  Acetyl-CoA => (S)-Malate. (S)-Malate + CoA <=> Acetyl-CoA + H2O + Glyoxylate (R00472, EC 2.3.3.9). Catalysed by malate synthase: aceB (KCMC57_up11820).
  Acetyl-CoA => Malonyl-CoA. ATP + Acetyl-CoA + HCO3- <=> ADP + Orthophosphate + Malonyl-CoA (R00742, EC 6.4.1.2). Catalysed by acetyl-CoA carboxylase, biotin carboxylase subunit: accC (KCMC57_up05410).
  Acetyl-CoA => alpha-Isopropylmalate. alpha-Isopropylmalate + CoA <=> Acetyl-CoA + 3-Methyl-2-oxobutanoic acid + H2O (R01213, EC 2.3.3.13). Catalysed by 2-isopropylmalate synthase: cimA (KCMC57_up22930), leuA (KCMC57_up44910).
  Phosphoenolpyruvate => Pyruvate. Nucleoside triphosphate + Pyruvate <=> NDP + Phosphoenolpyruvate (R02320, EC 2.7.1.40). Catalysed by pyruvate kinase: pyk_1, pyk_2.
  (S)-Malate <=> Fumarate. (S)-Malate <=> Fumarate + H2O (R01082, EC 4.2.1.2). Catalysed by fumarate hydratase, class I: KCMC57_up26300.
  Acetaldehyde <=> Acetyl-CoA. Acetaldehyde + CoA + NAD+ <=> Acetyl-CoA + NADH + H+ (R00228, EC 1.2.1.10). Catalysed by acetaldehyde dehydrogenase / alcohol dehydrogenase: adhE (KCMC57_up57200).
  Acetaldehyde <=> Acetate. Acetaldehyde + NAD+ + H2O <=> Acetate + NADH + H+ (R00710, EC 1.2.1.3). Catalysed by aldehyde dehydrogenase (NAD+): KCMC57_up40250.
  Ethanol <=> Acetaldehyde. Ethanol + NAD+ <=> Acetaldehyde + NADH + H+ (R00754, EC 1.1.1.1). Catalysed by acetaldehyde dehydrogenase / alcohol dehydrogenase: adhE; alcohol dehydrogenase, propanol-preferring: KCMC57_up04970.

## Modules complete in this genome
  Phosphate acetyltransferase-acetate kinase pathway, acetyl-CoA => acetate (M00579)
